One subsystem of SRR9220547.asm1 (Gibbons-Lab/2021_microbiome_course_data), a genome-scale metabolic model of an organism or community that the file does not name: 14 reactions and 18 genes.
The model file names no subsystems; reactions are grouped by the subsystem or pathway that their identifiers have in BiGG, VMH, KEGG or MetaCyc, so a group may be only a fragment of its pathway.

1. 2-dehydro-3-deoxy-phosphogluconate aldolase, EC 4.1.2.14, 4.1.2.55
   2-Dehydro-3-deoxy-D-gluconate 6-phosphate → Glyceraldehyde 3-phosphate + Pyruvate  (cytosol)
   Genes: k141_483_15 or k141_801_27

2. Transketolase, EC 2.2.1.1
   Alpha-D-Ribose 5-phosphate + D-Xylulose 5-phosphate ⇌ Glyceraldehyde 3-phosphate + Sedoheptulose 7-phosphate  (cytosol)
   Genes: k141_304_51

3. Transketolase, EC 2.2.1.1
   D-Erythrose 4-phosphate + D-Xylulose 5-phosphate ⇌ D-Fructose 6-phosphate + Glyceraldehyde 3-phosphate  (cytosol)
   Genes: k141_304_51

4. Phosphofructokinase (s7p), EC 2.7.1.11
   ATP + Sedoheptulose 7-phosphate → ADP + H+ + Sedoheptulose 1,7-bisphosphate  (cytosol)
   Genes: k141_259_2

5. Sedoheptulose 1,7-bisphosphate D-glyceraldehyde-3-phosphate-lyase, EC 4.1.2.13
   Sedoheptulose 1,7-bisphosphate ⇌ Dihydroxyacetone phosphate + D-Erythrose 4-phosphate  (cytosol)
   Genes: k141_109_1 or k141_1415_6 or k141_303_10

6. Sedoheptulose-bisphosphatase, EC 3.1.3.11, 3.1.3.37
   H2O + Sedoheptulose 1,7-bisphosphate → Phosphate + Sedoheptulose 7-phosphate  (cytosol)
   Genes: k141_168_44

7. Glucose 6-phosphate dehydrogenase, EC 1.1.1.363, 1.1.1.49
   D-Glucose 6-phosphate + NADP+ ⇌ 6-phospho-D-glucono-1,5-lactone + H+ + NADPH  (cytosol)
   Genes: k141_1324_35

8. 6-phosphogluconolactonase, EC 3.1.1.31
   6-phospho-D-glucono-1,5-lactone + H2O → 6-Phospho-D-gluconate + H+  (cytosol)
   Genes: k141_1321_22 or k141_1324_35 or k141_477_67

9. Phosphogluconate dehydrogenase, EC 1.1.1.351, 1.1.1.44
   6-Phospho-D-gluconate + NADP+ → CO2 + NADPH + D-Ribulose 5-phosphate  (cytosol)
   Genes: k141_395_4

10. Ribulose 5-phosphate 3-epimerase, EC 5.1.3.1
   D-Ribulose 5-phosphate ⇌ D-Xylulose 5-phosphate  (cytosol)
   Genes: k141_1046_12 or k141_1046_24 or k141_473_7

11. Ribose-5-phosphate isomerase, EC 5.3.1.6
   Alpha-D-Ribose 5-phosphate ⇌ D-Ribulose 5-phosphate  (cytosol)
   Genes: k141_109_11

12. Glucose 6 phosphate isomerase, EC 5.1.3.15, 5.3.1.9
   D-Glucose 6-phosphate ⇌ Beta D glucose 6 phosphate  (cytosol)
   Genes: k141_1348_1

13. Beta-D-Glucose-6-phosphate NADP+ 1-oxoreductase, EC 1.1.1.363, 1.1.1.49
   Beta D glucose 6 phosphate + NADP+ → 6-phospho-D-glucono-1,5-lactone + H+ + NADPH  (cytosol)
   Genes: k141_1324_35

14. PPM2_2
   2-deoxy-alpha-D-ribose 1-phosphate → 2-Deoxy-D-ribose 5-phosphate + 2 H+  (cytosol)
   Genes: k141_109_16

Subsystem: Pentose phosphate pathway